One subsystem of Aliivibrio_sp_A13_bc59_testmultiplegenomes (TheMEMOLab/SalmonMicrobialGenomeAtlas_SMGA), a genome-scale metabolic model of an organism or community that the file does not name: 124 reactions and 201 genes (part 2 of 2).

63. mannotriose transport via ABC transporter
   ATP [cytosol] + H2O [cytosol] + mannotriose (beta-1,4) [extracellular space] => ADP [cytosol] + H+ [cytosol] + mannotriose (beta-1,4) [cytosol] + phosphate [cytosol]

64. D-mannose transport via PEP:Pyr PTS
   D-Mannose [extracellular space] + Phosphoenolpyruvate [cytosol] => D-Mannose 6-phosphate [cytosol] + Pyruvate [cytosol]
   Genes: (Aliivibrio_sp._A13_bc59__testmultiplegenomes.RAST.CDS.3270 or Aliivibrio_sp._A13_bc59__testmultiplegenomes.RAST.CDS.1649) or Aliivibrio_sp._A13_bc59__testmultiplegenomes.RAST.CDS.3764 or Aliivibrio_sp._A13_bc59__testmultiplegenomes.RAST.CDS.3764 or Aliivibrio_sp._A13_bc59__testmultiplegenomes.RAST.CDS.3764

65. Melibiose transport in via symport, reversible
   H+ [extracellular space] + Melibiose [extracellular space] <=> H+ [cytosol] + Melibiose [cytosol]
   Genes: Aliivibrio_sp._A13_bc59__testmultiplegenomes.RAST.CDS.1165

66. D-methionine transport via ABC system
   ATP [cytosol] + H2O [cytosol] + D-Methionine [extracellular space] => ADP [cytosol] + H+ [cytosol] + D-Methionine [cytosol] + phosphate [cytosol]
   Genes: Aliivibrio_sp._A13_bc59__testmultiplegenomes.RAST.CDS.246 and Aliivibrio_sp._A13_bc59__testmultiplegenomes.RAST.CDS.245

67. L-methionine S-oxide transport via ABC system
   ATP [cytosol] + H2O [cytosol] + L-Methionine Sulfoxide [extracellular space] => ADP [cytosol] + H+ [cytosol] + L-Methionine Sulfoxide [cytosol] + phosphate [cytosol]
   Genes: Aliivibrio_sp._A13_bc59__testmultiplegenomes.RAST.CDS.246 and Aliivibrio_sp._A13_bc59__testmultiplegenomes.RAST.CDS.245

68. L-methionine R-oxide transport via ABC system
   ATP [cytosol] + H2O [cytosol] + L-methionine-R-sulfoxide [extracellular space] => ADP [cytosol] + H+ [cytosol] + L-methionine-R-sulfoxide [cytosol] + phosphate [cytosol]
   Genes: Aliivibrio_sp._A13_bc59__testmultiplegenomes.RAST.CDS.245 and Aliivibrio_sp._A13_bc59__testmultiplegenomes.RAST.CDS.246

69. L-methionine transport via ABC system
   ATP [cytosol] + H2O [cytosol] + L-methionine [extracellular space] => ADP [cytosol] + H+ [cytosol] + L-methionine [cytosol] + phosphate [cytosol]
   Genes: (Aliivibrio_sp._A13_bc59__testmultiplegenomes.RAST.CDS.245 and Aliivibrio_sp._A13_bc59__testmultiplegenomes.RAST.CDS.246) or Aliivibrio_sp._A13_bc59__testmultiplegenomes.RAST.CDS.247

70. magnesium transport via ABC system, EC 3.6.3.2
   ATP [cytosol] + H2O [cytosol] + magnesium [extracellular space] => ADP [cytosol] + H+ [cytosol] + magnesium [cytosol] + phosphate [cytosol]

71. mannitol transport via PEP:Pyr PTS
   D-Mannitol [extracellular space] + Phosphoenolpyruvate [cytosol] => D-Mannitol 1-phosphate [cytosol] + Pyruvate [cytosol]
   Genes: (Aliivibrio_sp._A13_bc59__testmultiplegenomes.RAST.CDS.3270 or Aliivibrio_sp._A13_bc59__testmultiplegenomes.RAST.CDS.1649) or Aliivibrio_sp._A13_bc59__testmultiplegenomes.RAST.CDS.3188 or (Aliivibrio_sp._A13_bc59__testmultiplegenomes.RAST.CDS.3187 or Aliivibrio_sp._A13_bc59__testmultiplegenomes.RAST.CDS.2105) or (Aliivibrio_sp._A13_bc59__testmultiplegenomes.RAST.CDS.3187 or Aliivibrio_sp._A13_bc59__testmultiplegenomes.RAST.CDS.2105) or Aliivibrio_sp._A13_bc59__testmultiplegenomes.RAST.CDS.2105

72. manganese transport in via proton symport
   H+ [extracellular space] + Mn2+ [extracellular space] => H+ [cytosol] + Mn2+ [cytosol]

73. Nicotinic acid transport by proton symport reversible
   H+ [cytosol] + Nicotinate [cytosol] <=> H+ [extracellular space] + Nicotinate [extracellular space]

74. Sodium Proton Antiporter (H:Na Is 1:1)
   H+ [extracellular space] + Sodium [cytosol] <=> H+ [cytosol] + Sodium [extracellular space]
   Genes: Aliivibrio_sp._A13_bc59__testmultiplegenomes.RAST.CDS.1052 or Aliivibrio_sp._A13_bc59__testmultiplegenomes.RAST.CDS.1673 or Aliivibrio_sp._A13_bc59__testmultiplegenomes.RAST.CDS.2353 or (Aliivibrio_sp._A13_bc59__testmultiplegenomes.RAST.CDS.3756 and Aliivibrio_sp._A13_bc59__testmultiplegenomes.RAST.CDS.889) or Aliivibrio_sp._A13_bc59__testmultiplegenomes.RAST.CDS.3756 or Aliivibrio_sp._A13_bc59__testmultiplegenomes.RAST.CDS.2114 or (Aliivibrio_sp._A13_bc59__testmultiplegenomes.RAST.CDS.467 or Aliivibrio_sp._A13_bc59__testmultiplegenomes.RAST.CDS.2767) or Aliivibrio_sp._A13_bc59__testmultiplegenomes.RAST.CDS.1570 or Aliivibrio_sp._A13_bc59__testmultiplegenomes.RAST.CDS.1572 or Aliivibrio_sp._A13_bc59__testmultiplegenomes.RAST.CDS.1569 or Aliivibrio_sp._A13_bc59__testmultiplegenomes.RAST.CDS.1571 or Aliivibrio_sp._A13_bc59__testmultiplegenomes.RAST.CDS.3390 or Aliivibrio_sp._A13_bc59__testmultiplegenomes.RAST.CDS.2694 or Aliivibrio_sp._A13_bc59__testmultiplegenomes.RAST.CDS.2927

75. Transport of Ammonium ion
   Ammonium [extracellular space] <=> Ammonium [cytosol]

76. NADH:flavorubredoxin oxidoreductase, reversible
   H+ + NADH + 2 Nitric oxide <=> H2O + Nitrous oxide + NAD+  (cytosol)
   Genes: Aliivibrio_sp._A13_bc59__testmultiplegenomes.RAST.CDS.1518 or Aliivibrio_sp._A13_bc59__testmultiplegenomes.RAST.CDS.1517

77. nickel transport via ABC system, EC 3.6.3.24
   ATP [cytosol] + H2O [cytosol] + nickel [extracellular space] => ADP [cytosol] + H+ [cytosol] + nickel [cytosol] + phosphate [cytosol]
   Genes: (Aliivibrio_sp._A13_bc59__testmultiplegenomes.RAST.CDS.263 or Aliivibrio_sp._A13_bc59__testmultiplegenomes.RAST.CDS.262) or (Aliivibrio_sp._A13_bc59__testmultiplegenomes.RAST.CDS.3403 or Aliivibrio_sp._A13_bc59__testmultiplegenomes.RAST.CDS.260) or Aliivibrio_sp._A13_bc59__testmultiplegenomes.RAST.CDS.239 or Aliivibrio_sp._A13_bc59__testmultiplegenomes.RAST.CDS.238 or Aliivibrio_sp._A13_bc59__testmultiplegenomes.RAST.CDS.236 or Aliivibrio_sp._A13_bc59__testmultiplegenomes.RAST.CDS.237 or (Aliivibrio_sp._A13_bc59__testmultiplegenomes.RAST.CDS.259 or Aliivibrio_sp._A13_bc59__testmultiplegenomes.RAST.CDS.3402 or Aliivibrio_sp._A13_bc59__testmultiplegenomes.RAST.CDS.2265 or Aliivibrio_sp._A13_bc59__testmultiplegenomes.RAST.CDS.2266) or Aliivibrio_sp._A13_bc59__testmultiplegenomes.RAST.CDS.240

78. NMN permease
   NMN [extracellular space] => NMN [cytosol]
   Genes: Aliivibrio_sp._A13_bc59__testmultiplegenomes.RAST.CDS.845

79. O2 transport in via diffusion
   O2 [extracellular space] => O2 [cytosol]

80. Octadecanoate transport via proton symport
   H+ [extracellular space] + octadecanoate (n-C18:0) [extracellular space] => H+ [cytosol] + octadecanoate (n-C18:0) [cytosol]
   Genes: Aliivibrio_sp._A13_bc59__testmultiplegenomes.RAST.CDS.3698 or Aliivibrio_sp._A13_bc59__testmultiplegenomes.RAST.CDS.1553 or Aliivibrio_sp._A13_bc59__testmultiplegenomes.RAST.CDS.1552

81. Lead (Pb+2) ABC transporter
   ATP [cytosol] + H2O [cytosol] + Lead [cytosol] => ADP [cytosol] + H+ [cytosol] + Lead [extracellular space] + phosphate [cytosol]
   Genes: Aliivibrio_sp._A13_bc59__testmultiplegenomes.RAST.CDS.1203 or Aliivibrio_sp._A13_bc59__testmultiplegenomes.RAST.CDS.355

82. L-phenylalanine reversible transport via proton symport
   H+ [extracellular space] + L-phenylalanine [extracellular space] <=> H+ [cytosol] + L-phenylalanine [cytosol]

83. phosphate transport via ABC system, EC 3.6.3.27
   ATP [cytosol] + H2O [cytosol] + phosphate [extracellular space] => ADP [cytosol] + H+ [cytosol] + 2 phosphate [cytosol]
   Genes: (Aliivibrio_sp._A13_bc59__testmultiplegenomes.RAST.CDS.4138 or Aliivibrio_sp._A13_bc59__testmultiplegenomes.RAST.CDS.1741 or Aliivibrio_sp._A13_bc59__testmultiplegenomes.RAST.CDS.1343) or (Aliivibrio_sp._A13_bc59__testmultiplegenomes.RAST.CDS.1740 or Aliivibrio_sp._A13_bc59__testmultiplegenomes.RAST.CDS.1344) or (Aliivibrio_sp._A13_bc59__testmultiplegenomes.RAST.CDS.1737 or Aliivibrio_sp._A13_bc59__testmultiplegenomes.RAST.CDS.1346) or Aliivibrio_sp._A13_bc59__testmultiplegenomes.RAST.CDS.3744 or (Aliivibrio_sp._A13_bc59__testmultiplegenomes.RAST.CDS.1345 or Aliivibrio_sp._A13_bc59__testmultiplegenomes.RAST.CDS.1739 or Aliivibrio_sp._A13_bc59__testmultiplegenomes.RAST.CDS.1738)

84. PIt6b irreversible
   H+ [extracellular space] + phosphate [extracellular space] => H+ [cytosol] + phosphate [cytosol]
   Genes: Aliivibrio_sp._A13_bc59__testmultiplegenomes.RAST.CDS.1980

85. PIt7ir
   3 Sodium [extracellular space] + phosphate [extracellular space] => 3 Sodium [cytosol] + phosphate [cytosol]
   Genes: Aliivibrio_sp._A13_bc59__testmultiplegenomes.RAST.CDS.20

86. Pantothenate reversible transport via proton symport
   H+ [extracellular space] + (R)-Pantothenate [extracellular space] <=> H+ [cytosol] + (R)-Pantothenate [cytosol]

87. Diphosphate export via proton symport
   H+ [cytosol] + Diphosphate [cytosol] => H+ [extracellular space] + Diphosphate [extracellular space]
   Genes: Aliivibrio_sp._A13_bc59__testmultiplegenomes.RAST.CDS.1980

88. 3-phenylpropionate transport via proton symport, reversible
   H+ [extracellular space] + Phenylpropanoate [extracellular space] <=> H+ [cytosol] + Phenylpropanoate [cytosol]
   Genes: Aliivibrio_sp._A13_bc59__testmultiplegenomes.RAST.CDS.2121

89. L-proline transport via ABC system
   ATP [cytosol] + H2O [cytosol] + L-proline [extracellular space] => ADP [cytosol] + H+ [cytosol] + phosphate [cytosol] + L-proline [cytosol]
   Genes: Aliivibrio_sp._A13_bc59__testmultiplegenomes.RAST.CDS.3128 or Aliivibrio_sp._A13_bc59__testmultiplegenomes.RAST.CDS.3129 or (Aliivibrio_sp._A13_bc59__testmultiplegenomes.RAST.CDS.3420 or Aliivibrio_sp._A13_bc59__testmultiplegenomes.RAST.CDS.3130)

90. Na+/Proline-L Symporter
   Sodium [extracellular space] + L-proline [extracellular space] => Sodium [cytosol] + L-proline [cytosol]
   Genes: Aliivibrio_sp._A13_bc59__testmultiplegenomes.RAST.CDS.2903

91. Putrescine-ABC transport, EC 3.6.3.31
   ATP [cytosol] + H2O [cytosol] + Putrescine [extracellular space] => ADP [cytosol] + H+ [cytosol] + phosphate [cytosol] + Putrescine [cytosol]
   Genes: Aliivibrio_sp._A13_bc59__testmultiplegenomes.RAST.CDS.947 or (Aliivibrio_sp._A13_bc59__testmultiplegenomes.RAST.CDS.948 or Aliivibrio_sp._A13_bc59__testmultiplegenomes.RAST.CDS.949) or (Aliivibrio_sp._A13_bc59__testmultiplegenomes.RAST.CDS.945 or Aliivibrio_sp._A13_bc59__testmultiplegenomes.RAST.CDS.3361) or Aliivibrio_sp._A13_bc59__testmultiplegenomes.RAST.CDS.946

92. putrescine transport in via proton symport
   H+ [extracellular space] + Putrescine [extracellular space] => H+ [cytosol] + Putrescine [cytosol]
   Genes: Aliivibrio_sp._A13_bc59__testmultiplegenomes.RAST.CDS.3505

93. riboflavin transport in via proton symport reversible
   H+ [extracellular space] + Riboflavin [extracellular space] <=> H+ [cytosol] + Riboflavin [cytosol]

94. D-ribose transport via ABC system, EC 3.6.3.17
   ATP [cytosol] + H2O [cytosol] + D-ribose [extracellular space] => ADP [cytosol] + H+ [cytosol] + phosphate [cytosol] + D-ribose [cytosol]
   Genes: Aliivibrio_sp._A13_bc59__testmultiplegenomes.RAST.CDS.1102 or Aliivibrio_sp._A13_bc59__testmultiplegenomes.RAST.CDS.1103 or Aliivibrio_sp._A13_bc59__testmultiplegenomes.RAST.CDS.1100 or Aliivibrio_sp._A13_bc59__testmultiplegenomes.RAST.CDS.1101

95. salicin transport via PEP:Pyr PTS
   Phosphoenolpyruvate [cytosol] + Salicin [extracellular space] => Pyruvate [cytosol] + Salicin 6-phosphate [cytosol]
   Genes: Aliivibrio_sp._A13_bc59__testmultiplegenomes.RAST.CDS.3270 or Aliivibrio_sp._A13_bc59__testmultiplegenomes.RAST.CDS.1649

96. D sorbitol transport via PEPPyr PTS
   Phosphoenolpyruvate [cytosol] + D-glucitol [extracellular space] => Pyruvate [cytosol] + D-Sorbitol 6-phosphate [cytosol]
   Genes: Aliivibrio_sp._A13_bc59__testmultiplegenomes.RAST.CDS.1649 or Aliivibrio_sp._A13_bc59__testmultiplegenomes.RAST.CDS.3270

97. L-serine reversible transport via proton symport
   H+ [extracellular space] + L-serine [extracellular space] <=> H+ [cytosol] + L-serine [cytosol]
   Genes: Aliivibrio_sp._A13_bc59__testmultiplegenomes.RAST.CDS.762

98. Siroheme transport via ABC system
   ATP [cytosol] + H2O [cytosol] + Siroheme [extracellular space] => ADP [cytosol] + H+ [cytosol] + phosphate [cytosol] + Siroheme [cytosol]

99. sulfate transport in via proton symport
   H+ [extracellular space] + sulfate [extracellular space] <=> H+ [cytosol] + sulfate [cytosol]
   Genes: Aliivibrio_sp._A13_bc59__testmultiplegenomes.RAST.CDS.3393 or Aliivibrio_sp._A13_bc59__testmultiplegenomes.RAST.CDS.1485 or Aliivibrio_sp._A13_bc59__testmultiplegenomes.RAST.CDS.3418

100. spermidine transport via ABC system, EC 3.6.3.31
   ATP [cytosol] + H2O [cytosol] + Spermidine [extracellular space] => ADP [cytosol] + H+ [cytosol] + phosphate [cytosol] + Spermidine [cytosol]
   Genes: Aliivibrio_sp._A13_bc59__testmultiplegenomes.RAST.CDS.947 or (Aliivibrio_sp._A13_bc59__testmultiplegenomes.RAST.CDS.948 or Aliivibrio_sp._A13_bc59__testmultiplegenomes.RAST.CDS.949) or (Aliivibrio_sp._A13_bc59__testmultiplegenomes.RAST.CDS.3361 or Aliivibrio_sp._A13_bc59__testmultiplegenomes.RAST.CDS.945) or Aliivibrio_sp._A13_bc59__testmultiplegenomes.RAST.CDS.946

101. Succintate transport via proton symport (3 H)
   3 H+ [extracellular space] + Succinate [extracellular space] => 3 H+ [cytosol] + Succinate [cytosol]
   Genes: (Aliivibrio_sp._A13_bc59__testmultiplegenomes.RAST.CDS.1780 or Aliivibrio_sp._A13_bc59__testmultiplegenomes.RAST.CDS.145) or Aliivibrio_sp._A13_bc59__testmultiplegenomes.RAST.CDS.2100

102. succinate transport via proton symport
   H+ [extracellular space] + Succinate [extracellular space] <=> H+ [cytosol] + Succinate [cytosol]

103. sucrose transport via PEP:Pyr PTS
   Phosphoenolpyruvate [cytosol] + Sucrose [extracellular space] => Pyruvate [cytosol] + Sucrose 6-phosphate [cytosol]
   Genes: Aliivibrio_sp._A13_bc59__testmultiplegenomes.RAST.CDS.1649 or Aliivibrio_sp._A13_bc59__testmultiplegenomes.RAST.CDS.3270

104. sulfate transport via ABC system, EC 3.6.3.25
   ATP [cytosol] + H2O [cytosol] + sulfate [extracellular space] => ADP [cytosol] + H+ [cytosol] + phosphate [cytosol] + sulfate [cytosol]
   Genes: Aliivibrio_sp._A13_bc59__testmultiplegenomes.RAST.CDS.1646

105. thiamine transport via ABC system
   ATP [cytosol] + H2O [cytosol] + Thiamin [extracellular space] => ADP [cytosol] + H+ [cytosol] + phosphate [cytosol] + Thiamin [cytosol]
   Genes: (Aliivibrio_sp._A13_bc59__testmultiplegenomes.RAST.CDS.2574 or Aliivibrio_sp._A13_bc59__testmultiplegenomes.RAST.CDS.2575) and Aliivibrio_sp._A13_bc59__testmultiplegenomes.RAST.CDS.2573 and Aliivibrio_sp._A13_bc59__testmultiplegenomes.RAST.CDS.2576

106. trehalose transport via PEP:Pyr PTS, EC 2.7.1.69
   Phosphoenolpyruvate [cytosol] + Trehalose [extracellular space] => Pyruvate [cytosol] + alpha,alpha-Trehalose 6-phosphate [cytosol]
   Genes: Aliivibrio_sp._A13_bc59__testmultiplegenomes.RAST.CDS.4100 or Aliivibrio_sp._A13_bc59__testmultiplegenomes.RAST.CDS.4100 or (Aliivibrio_sp._A13_bc59__testmultiplegenomes.RAST.CDS.3270 or Aliivibrio_sp._A13_bc59__testmultiplegenomes.RAST.CDS.1649)

107. L-tryptophan reversible transport via proton symport
   H+ [extracellular space] + L-tryptophan [extracellular space] <=> H+ [cytosol] + L-tryptophan [cytosol]

108. Tetradecanoate transport via proton symport
   H+ [extracellular space] + tetradecanoate (n-C14:0) [extracellular space] => H+ [cytosol] + tetradecanoate (n-C14:0) [cytosol]
   Genes: Aliivibrio_sp._A13_bc59__testmultiplegenomes.RAST.CDS.1553 or Aliivibrio_sp._A13_bc59__testmultiplegenomes.RAST.CDS.1552 or Aliivibrio_sp._A13_bc59__testmultiplegenomes.RAST.CDS.3698

109. L-tyrosine reversible transport via proton symport
   H+ [extracellular space] + L-tyrosine [extracellular space] <=> H+ [cytosol] + L-tyrosine [cytosol]
   Genes: Aliivibrio_sp._A13_bc59__testmultiplegenomes.RAST.CDS.757 or Aliivibrio_sp._A13_bc59__testmultiplegenomes.RAST.CDS.756 or Aliivibrio_sp._A13_bc59__testmultiplegenomes.RAST.CDS.782

110. uracil transport in via proton symport
   H+ [extracellular space] + uracil [extracellular space] => H+ [cytosol] + uracil [cytosol]
   Genes: Aliivibrio_sp._A13_bc59__testmultiplegenomes.RAST.CDS.1680 or Aliivibrio_sp._A13_bc59__testmultiplegenomes.RAST.CDS.1680

111. L-valine reversible transport via proton symport
   H+ [extracellular space] + L-valine [extracellular space] <=> H+ [cytosol] + L-valine [cytosol]

112. xanthine transport in via proton symport
   H+ [extracellular space] + Xanthine [extracellular space] => H+ [cytosol] + Xanthine [cytosol]
   Genes: Aliivibrio_sp._A13_bc59__testmultiplegenomes.RAST.CDS.2427 or Aliivibrio_sp._A13_bc59__testmultiplegenomes.RAST.CDS.2427

113. zinc transport via ABC system, EC 3.6.3.5
   ATP [cytosol] + H2O [cytosol] + Zinc [extracellular space] => ADP [cytosol] + H+ [cytosol] + phosphate [cytosol] + Zinc [cytosol]
   Genes: Aliivibrio_sp._A13_bc59__testmultiplegenomes.RAST.CDS.403 or Aliivibrio_sp._A13_bc59__testmultiplegenomes.RAST.CDS.401 or Aliivibrio_sp._A13_bc59__testmultiplegenomes.RAST.CDS.402

114. Major Facilitator (Mfs) Tcdb:2.A.18.6.3
   L-glutamate [extracellular space] + Sodium [extracellular space] => L-glutamate [cytosol] + Sodium [cytosol]
   Genes: Aliivibrio_sp._A13_bc59__testmultiplegenomes.RAST.CDS.204 or (Aliivibrio_sp._A13_bc59__testmultiplegenomes.RAST.CDS.4147 or Aliivibrio_sp._A13_bc59__testmultiplegenomes.RAST.CDS.613 or Aliivibrio_sp._A13_bc59__testmultiplegenomes.RAST.CDS.4088 or Aliivibrio_sp._A13_bc59__testmultiplegenomes.RAST.CDS.3305 or Aliivibrio_sp._A13_bc59__testmultiplegenomes.RAST.CDS.746)

115. Lysine/Cadaverine antiporter
   1,5-Diaminopentane [cytosol] + H+ [extracellular space] + L-lysine [extracellular space] <=> 1,5-Diaminopentane [extracellular space] + H+ [cytosol] + L-lysine [cytosol]
   Genes: Aliivibrio_sp._A13_bc59__testmultiplegenomes.RAST.CDS.1772

116. L-lysine transport out via proton antiport reversible
   H+ [extracellular space] + L-lysine [cytosol] <=> H+ [cytosol] + L-lysine [extracellular space]
   Genes: Aliivibrio_sp._A13_bc59__testmultiplegenomes.RAST.CDS.664 or Aliivibrio_sp._A13_bc59__testmultiplegenomes.RAST.CDS.3862 or Aliivibrio_sp._A13_bc59__testmultiplegenomes.RAST.CDS.2848 or Aliivibrio_sp._A13_bc59__testmultiplegenomes.RAST.CDS.3026 or Aliivibrio_sp._A13_bc59__testmultiplegenomes.RAST.CDS.3352 or Aliivibrio_sp._A13_bc59__testmultiplegenomes.RAST.CDS.1114

117. L-lysine transport via ABC system, EC 3.6.3.21
   ATP [cytosol] + H2O [cytosol] + L-lysine [extracellular space] => ADP [cytosol] + H+ [cytosol] + L-lysine [cytosol] + phosphate [cytosol]
   Genes: Aliivibrio_sp._A13_bc59__testmultiplegenomes.RAST.CDS.1317 or Aliivibrio_sp._A13_bc59__testmultiplegenomes.RAST.CDS.1315

118. Copper transport via ABC system, EC 3.6.3.4
   ATP [cytosol] + Cu2+ [extracellular space] + H2O [cytosol] => ADP [cytosol] + Cu2+ [cytosol] + H+ [cytosol] + phosphate [cytosol]
   Genes: Aliivibrio_sp._A13_bc59__testmultiplegenomes.RAST.CDS.355 or Aliivibrio_sp._A13_bc59__testmultiplegenomes.RAST.CDS.1203 or Aliivibrio_sp._A13_bc59__testmultiplegenomes.RAST.CDS.936 or Aliivibrio_sp._A13_bc59__testmultiplegenomes.RAST.CDS.935

119. Copper export via ATPase, EC 3.6.3, 3.6.3.4
   ATP [cytosol] + Cu2+ [cytosol] + H2O [cytosol] => ADP [cytosol] + Cu2+ [extracellular space] + H+ [cytosol] + phosphate [cytosol]
   Genes: Aliivibrio_sp._A13_bc59__testmultiplegenomes.RAST.CDS.355 or Aliivibrio_sp._A13_bc59__testmultiplegenomes.RAST.CDS.1203 or Aliivibrio_sp._A13_bc59__testmultiplegenomes.RAST.CDS.935 or Aliivibrio_sp._A13_bc59__testmultiplegenomes.RAST.CDS.936

120. formate transport in via proton symport
   Formate [extracellular space] + H+ [extracellular space] <=> Formate [cytosol] + H+ [cytosol]
   Genes: Aliivibrio_sp._A13_bc59__testmultiplegenomes.RAST.CDS.1319

121. OxalateFormate antiporter
   Formate [cytosol] + oxalate(2-) [extracellular space] <=> Formate [extracellular space] + oxalate(2-) [cytosol]
   Genes: Aliivibrio_sp._A13_bc59__testmultiplegenomes.RAST.CDS.4174

122. potassium transport via uniport reversible (facilitated diffusion)
   potassium [extracellular space] <=> potassium [cytosol]

123. potassium proton antiporter irreversible
   H+ [extracellular space] + potassium [cytosol] => H+ [cytosol] + potassium [extracellular space]
   Genes: Aliivibrio_sp._A13_bc59__testmultiplegenomes.RAST.CDS.2528

124. potassium irreversible transport  via proton symport
   H+ [extracellular space] + potassium [extracellular space] => H+ [cytosol] + potassium [cytosol]
   Genes: Aliivibrio_sp._A13_bc59__testmultiplegenomes.RAST.CDS.2290 or (Aliivibrio_sp._A13_bc59__testmultiplegenomes.RAST.CDS.2291 or Aliivibrio_sp._A13_bc59__testmultiplegenomes.RAST.CDS.2347)

Subsystem: Transport, extracellular